Metabolic pathways - Proteus mirabilis HI4320 (part 4 of 8)
KEGG pathway pmr01100
Organism: Proteus mirabilis HI4320 (Prokaryotes > Bacteria > Enterobacteria > Proteus)
The steps and any description are KEGG's general ones. This genome's genes are matched to them by orthology.

Pantothenate biosynthesis, valine/L-aspartate => pantothenate (module M00119, complete in this genome):
3) 2-Dehydropantoate <=> (R)-Pantoate. (R)-Pantoate + NADP+ <=> 2-Dehydropantoate + NADPH + H+ (R02472, EC 1.1.1.169). Catalysed by 2-dehydropantoate 2-reductase: panE (PMI0102).
4) New starting compound: L-Aspartate <=> beta-Alanine. L-Aspartate <=> beta-Alanine + CO2 (R00489, EC 4.1.1.11, 4.1.1.15). Catalysed by aspartate 1-decarboxylase: panD (PMI0194); glutamate decarboxylase: gadB (PMI1407).
5) (R)-Pantoate + beta-Alanine <=> Pantothenate. ATP + (R)-Pantoate + beta-Alanine <=> AMP + Diphosphate + Pantothenate (R02473, EC 6.3.2.1). Catalysed by pantoate--beta-alanine ligase: panC (PMI0195).

Coenzyme A biosynthesis, pantothenate => CoA (module M00120, complete in this genome):
1) Pantothenate <=> D-4'-Phosphopantothenate. ATP + Pantothenate <=> ADP + D-4'-Phosphopantothenate (R03018, EC 2.7.1.33). Catalysed by type I pantothenate kinase: coaA (PMI3250).
2) D-4'-Phosphopantothenate <=> (R)-4'-Phosphopantothenoyl-L-cysteine. CTP + D-4'-Phosphopantothenate + L-Cysteine <=> CMP + Diphosphate + (R)-4'-Phosphopantothenoyl-L-cysteine (R04231, EC 6.3.2.5). Catalysed by phosphopantothenoylcysteine decarboxylase / phosphopantothenate---cysteine ligase: coaBC (PMI3155).
3) (R)-4'-Phosphopantothenoyl-L-cysteine <=> Pantetheine 4'-phosphate. (R)-4'-Phosphopantothenoyl-L-cysteine <=> Pantetheine 4'-phosphate + CO2 (R03269, EC 4.1.1.36). Catalysed by phosphopantothenoylcysteine decarboxylase / phosphopantothenate---cysteine ligase: coaBC.
4) Pantetheine 4'-phosphate <=> Dephospho-CoA. ATP + Pantetheine 4'-phosphate <=> Diphosphate + Dephospho-CoA (R03035, EC 2.7.7.3). Catalysed by pantetheine-phosphate adenylyltransferase: coaD (PMI3165).
5) Dephospho-CoA <=> CoA. ATP + Dephospho-CoA <=> ADP + CoA (R00130, EC 2.7.1.24). Catalysed by dephospho-CoA kinase: coaE (PMI2052).

Biotin biosynthesis, pimeloyl-ACP/CoA => biotin (module M00123, complete in this genome):
1) Pimeloyl-[acyl-carrier protein] <=> 8-Amino-7-oxononanoate. Pimeloyl-[acyl-carrier protein] + L-Alanine <=> 8-Amino-7-oxononanoate + Acyl-carrier protein + CO2 (R10124, EC 2.3.1.47). Catalysed by 8-amino-7-oxononanoate synthase: bioF (PMI0604).
2) New starting compound: Pimeloyl-CoA <=> 8-Amino-7-oxononanoate. Pimeloyl-CoA + L-Alanine <=> 8-Amino-7-oxononanoate + CoA + CO2 (R03210, EC 2.3.1.47). Catalysed by 8-amino-7-oxononanoate synthase: bioF.
3) 8-Amino-7-oxononanoate <=> 7,8-Diaminononanoate. S-Adenosyl-L-methionine + 8-Amino-7-oxononanoate <=> S-Adenosyl-4-methylthio-2-oxobutanoate + 7,8-Diaminononanoate (R03231, EC 2.6.1.62). Catalysed by adenosylmethionine---8-amino-7-oxononanoate aminotransferase: bioA (PMI0602).
4) 7,8-Diaminononanoate <=> Dethiobiotin. ATP + 7,8-Diaminononanoate + CO2 <=> ADP + Orthophosphate + Dethiobiotin (R03182, EC 6.3.3.3). Catalysed by dethiobiotin synthetase: bioD (PMI0606), bioD (PMI1291).
5) Dethiobiotin <=> Biotin. Dethiobiotin + Sulfur donor + 2 S-Adenosyl-L-methionine + 2 e- + 2 H+ <=> Biotin + 2 L-Methionine + 2 5'-Deoxyadenosine (R01078, EC 2.8.1.6). Catalysed by biotin synthase: bioB (PMI0603).

Molybdenum cofactor biosynthesis, GTP => molybdenum cofactor (module M00880, complete in this genome):
1) GTP <=> (8S)-3',8-Cyclo-7,8-dihydroguanosine 5'-triphosphate. GTP + S-Adenosyl-L-methionine + Reduced acceptor <=> (8S)-3',8-Cyclo-7,8-dihydroguanosine 5'-triphosphate + 5'-Deoxyadenosine + L-Methionine + Acceptor (R09394, EC 4.1.99.22). Catalysed by GTP 3',8-cyclase: moaA (PMI0610).
2) (8S)-3',8-Cyclo-7,8-dihydroguanosine 5'-triphosphate <=> Precursor Z. (8S)-3',8-Cyclo-7,8-dihydroguanosine 5'-triphosphate + H2O <=> Precursor Z + Diphosphate (R11372, EC 4.6.1.17). Catalysed by cyclic pyranopterin monophosphate synthase: moaC (PMI0611).
3) Precursor Z <=> Molybdopterin. Precursor Z + 2 Thiocarboxy-[sulfur-carrier protein] <=> Molybdopterin + 2 Sulfur-carrier protein (R09395, EC 2.8.1.12). Catalysed by molybdopterin synthase catalytic subunit: moaE (PMI0613).
4) Molybdopterin <=> Adenylated molybdopterin. ATP + Molybdopterin <=> Diphosphate + Adenylated molybdopterin (R09726, EC 2.7.7.75). Catalysed by molybdopterin adenylyltransferase: mog (PMI0008).
5) Adenylated molybdopterin <=> Molybdoenzyme molybdenum cofactor. Adenylated molybdopterin + Molybdate <=> Molybdoenzyme molybdenum cofactor + AMP + H2O (R09735, EC 2.10.1.1). Catalysed by molybdopterin molybdotransferase: moeA (PMI0637).

Adenine ribonucleotide biosynthesis, IMP => ADP,ATP (module M00049, complete in this genome):
1) IMP <=> N6-(1,2-Dicarboxyethyl)-AMP. GTP + IMP + L-Aspartate <=> GDP + Orthophosphate + N6-(1,2-Dicarboxyethyl)-AMP (R01135, EC 6.3.4.4). Catalysed by adenylosuccinate synthase: purA (PMI3370).
2) N6-(1,2-Dicarboxyethyl)-AMP <=> AMP. N6-(1,2-Dicarboxyethyl)-AMP <=> Fumarate + AMP (R01083, EC 4.3.2.2). Catalysed by adenylosuccinate lyase: purB, PMI2981.
3) AMP <=> ADP. ATP + AMP <=> 2 ADP (R00127, EC 2.7.4.3). Catalysed by adenylate kinase: adk (PMI2184).
4) ADP <=> ATP. ATP + NDP <=> ADP + Nucleoside triphosphate (R00331, EC 2.7.4.6). Catalysed by nucleoside-diphosphate kinase: ndk.

CMP-KDO biosynthesis, ribulose-5P => CMP-KDO (module M00063, complete in this genome):
1) D-Ribulose 5-phosphate <=> D-Arabinose 5-phosphate. D-Arabinose 5-phosphate <=> D-Ribulose 5-phosphate (R01530, EC 5.3.1.13). Catalysed by arabinose-5-phosphate isomerase: kdsD (PMI3653).
2) D-Arabinose 5-phosphate <=> 3-Deoxy-D-manno-octulosonate 8-phosphate. 3-Deoxy-D-manno-octulosonate 8-phosphate + Orthophosphate <=> Phosphoenolpyruvate + D-Arabinose 5-phosphate + H2O (R03254, EC 2.5.1.55). Catalysed by 2-dehydro-3-deoxyphosphooctonate aldolase (KDO 8-P synthase): kdsA (PMI1090).
3) 3-Deoxy-D-manno-octulosonate 8-phosphate <=> 3-Deoxy-D-manno-octulosonate. 3-Deoxy-D-manno-octulosonate 8-phosphate + H2O <=> 3-Deoxy-D-manno-octulosonate + Orthophosphate (R03350, EC 3.1.3.45). Catalysed by 3-deoxy-D-manno-octulosonate 8-phosphate phosphatase (KDO 8-P phosphatase): kdsC (PMI3652).
4) 3-Deoxy-D-manno-octulosonate <=> CMP-3-deoxy-D-manno-octulosonate. CTP + 3-Deoxy-D-manno-octulosonate <=> Diphosphate + CMP-3-deoxy-D-manno-octulosonate (R03351, EC 2.7.7.38). Catalysed by 3-deoxy-manno-octulosonate cytidylyltransferase (CMP-KDO synthetase): kdsB (PMI0722).

C1-unit interconversion, prokaryotes (module M00140, complete in this genome):
1) Tetrahydrofolate <=> 5,10-Methylenetetrahydrofolate. 5,10-Methylenetetrahydrofolate + Glycine + H2O <=> Tetrahydrofolate + L-Serine (R00945, EC 2.1.2.1). Catalysed by glycine hydroxymethyltransferase: glyA (PMI1867).
2) 5,10-Methylenetetrahydrofolate <=> 5,10-Methenyltetrahydrofolate. 5,10-Methylenetetrahydrofolate + NADP+ <=> 5,10-Methenyltetrahydrofolate + NADPH (R01220, EC 1.5.1.5). Catalysed by methylenetetrahydrofolate dehydrogenase (NADP+) / methenyltetrahydrofolate cyclohydrolase: folD (PMI2155).
3) 5,10-Methenyltetrahydrofolate <=> 10-Formyltetrahydrofolate. 5,10-Methenyltetrahydrofolate + H2O <=> 10-Formyltetrahydrofolate + H+ (R01655, EC 3.5.4.9). Catalysed by methylenetetrahydrofolate dehydrogenase (NADP+) / methenyltetrahydrofolate cyclohydrolase: folD.
4) 10-Formyltetrahydrofolate <=> Tetrahydrofolate. Tetrahydrofolate + Formate + ATP <=> ADP + Orthophosphate + 10-Formyltetrahydrofolate (R00943, EC 6.3.4.3). Catalysed by formate--tetrahydrofolate ligase: fhs (PMI0670).

Entner-Doudoroff pathway, glucose-6P => glyceraldehyde-3P + pyruvate (module M00008, complete in this genome):
1) beta-D-Glucose 6-phosphate <=> D-Glucono-1,5-lactone 6-phosphate. Reaction R02736 (zwf), as in step 1 of module M00004.
2) D-Glucono-1,5-lactone 6-phosphate <=> 6-Phospho-D-gluconate. Reaction R02035 (pgl), as in step 2 of module M00004.
3) 6-Phospho-D-gluconate <=> 2-Dehydro-3-deoxy-6-phospho-D-gluconate. 6-Phospho-D-gluconate <=> 2-Dehydro-3-deoxy-6-phospho-D-gluconate + H2O (R02036, EC 4.2.1.12). Catalysed by phosphogluconate dehydratase: edd (PMI2760).
4) 2-Dehydro-3-deoxy-6-phospho-D-gluconate <=> D-Glyceraldehyde 3-phosphate + Pyruvate (R05605, EC 4.1.2.14). Catalysed by 2-dehydro-3-deoxyphosphogluconate aldolase / (4S)-4-hydroxy-2-oxoglutarate aldolase: eda (PMI2147), eda (PMI2761).

Assimilatory sulfate reduction, sulfate => H2S (module M00176, complete in this genome):
1) Sulfate <=> Adenylyl sulfate. ATP + Sulfate <=> Diphosphate + Adenylyl sulfate (R00529, EC 2.7.7.4). Catalysed by sulfate adenylyltransferase subunit 1: cysN (PMI2245); sulfate adenylyltransferase subunit 2: cysD (PMI2246).
2) Adenylyl sulfate <=> 3'-Phosphoadenylyl sulfate. ATP + Adenylyl sulfate <=> ADP + 3'-Phosphoadenylyl sulfate (R00509, EC 2.7.1.25). Catalysed by adenylylsulfate kinase: cysC (PMI2244).
3) 3'-Phosphoadenylyl sulfate <=> Sulfite. Thioredoxin + 3'-Phosphoadenylyl sulfate <=> Thioredoxin disulfide + Sulfite + Adenosine 3',5'-bisphosphate (R02021, EC 1.8.4.8). Catalysed by phosphoadenosine phosphosulfate reductase: cysH (PMI2248).
4) Sulfite <=> Hydrogen sulfide. Hydrogen sulfide + 3 NADP+ + 3 H2O <=> Sulfite + 3 NADPH + 3 H+ (R00858, EC 1.8.1.2). Catalysed by sulfite reductase (NADPH) flavoprotein alpha-component: cysJ (PMI2250); sulfite reductase (NADPH) hemoprotein beta-component: cysI (PMI2249).

Glycine cleavage system (module M00621, complete in this genome):
1) Glycine + Lipoylprotein <=> [Protein]-S8-aminomethyldihydrolipoyllysine + CO2 (R03425, EC 1.4.4.2). Catalysed by glycine cleavage system P protein (glycine dehydrogenase): gcvP (PMI2019).
2) [Protein]-S8-aminomethyldihydrolipoyllysine + Tetrahydrofolate <=> Dihydrolipoylprotein + 5,10-Methylenetetrahydrofolate + Ammonia (R04125, EC 2.1.2.10). Catalysed by glycine cleavage system T protein (aminomethyltransferase): gcvT (PMI2021).
3) Dihydrolipoylprotein <=> Lipoylprotein. Dihydrolipoylprotein + NAD+ <=> Lipoylprotein + NADH + H+ (R03815, EC 1.8.1.4). Catalysed by dihydrolipoyl dehydrogenase: lpdA.
4) From the substrate of step 2: Glycine + Tetrahydrofolate <=> Ammonia + 5,10-Methylenetetrahydrofolate. Glycine + Tetrahydrofolate + NAD+ <=> 5,10-Methylenetetrahydrofolate + Ammonia + CO2 + NADH + H+ (R01221, EC 1.4.1.27). Catalysed by glycine cleavage system P protein (glycine dehydrogenase): gcvP; dihydrolipoyl dehydrogenase: lpdA; glycine cleavage system T protein (aminomethyltransferase): gcvT; glycine cleavage system H protein: gcvH (PMI2020).

Galactose degradation, Leloir pathway, galactose => alpha-D-glucose-1P (module M00632, complete in this genome):
1) D-Galactose <=> alpha-D-Galactose (R10619, EC 5.1.3.3). Catalysed by aldose 1-epimerase: galM (PMI1948).
2) alpha-D-Galactose <=> alpha-D-Galactose 1-phosphate. ATP + alpha-D-Galactose <=> ADP + alpha-D-Galactose 1-phosphate (R01092, EC 2.7.1.6). Catalysed by galactokinase: galK (PMI1949).
3) alpha-D-Galactose 1-phosphate + UDP-glucose <=> UDP-alpha-D-galactose + D-Glucose 1-phosphate. UDP-glucose + alpha-D-Galactose 1-phosphate <=> D-Glucose 1-phosphate + UDP-alpha-D-galactose (R00955, EC 2.7.7.12). Catalysed by UDPglucose--hexose-1-phosphate uridylyltransferase: galT (PMI1950).
4) UDP-alpha-D-galactose <=> UDP-glucose. UDP-glucose <=> UDP-alpha-D-galactose (R00291, EC 5.1.3.2). Catalysed by UDP-glucose 4-epimerase: galE (PMI1951).

Leucine biosynthesis, 2-oxoisovalerate => 2-oxoisocaproate (module M00432, complete in this genome):
1) 3-Methyl-2-oxobutanoic acid + Acetyl-CoA <=> alpha-Isopropylmalate. alpha-Isopropylmalate + CoA <=> Acetyl-CoA + 3-Methyl-2-oxobutanoic acid + H2O (R01213, EC 2.3.3.13). Catalysed by 2-isopropylmalate synthase: leuA (PMI2084).
2) alpha-Isopropylmalate => (2R,3S)-3-Isopropylmalate. alpha-Isopropylmalate <=> 2-Isopropylmaleate + H2O (R03968, EC 4.2.1.33). Catalysed by 3-isopropylmalate/(R)-2-methylmalate dehydratase large subunit: leuC (PMI2086); 3-isopropylmalate/(R)-2-methylmalate dehydratase small subunit: leuD (PMI2087). Then: (2R,3S)-3-Isopropylmalate <=> 2-Isopropylmaleate + H2O (R04001, EC 4.2.1.33). Catalysed by 3-isopropylmalate/(R)-2-methylmalate dehydratase large subunit: leuC; 3-isopropylmalate/(R)-2-methylmalate dehydratase small subunit: leuD.
3) (2R,3S)-3-Isopropylmalate <=> 4-Methyl-2-oxopentanoate. (2R,3S)-3-Isopropylmalate + NAD+ <=> (2S)-2-Isopropyl-3-oxosuccinate + NADH + H+ (R04426, EC 1.1.1.85). Catalysed by 3-isopropylmalate dehydrogenase: leuB (PMI2085). Then: 4-Methyl-2-oxopentanoate + CO2 <=> (2S)-2-Isopropyl-3-oxosuccinate (R01652). Non-enzymatic.

Fatty acid biosynthesis, initiation (module M00082, complete in this genome):
1) Acetyl-CoA <=> Malonyl-CoA. ATP + Acetyl-CoA + HCO3- <=> ADP + Orthophosphate + Malonyl-CoA (R00742, EC 6.4.1.2). Catalysed by acetyl-CoA carboxylase, biotin carboxylase subunit: accC (PMI3627); acetyl-CoA carboxylase carboxyl transferase subunit alpha: accA (PMI1252), accA (PMI2269); acetyl-CoA carboxylase carboxyl transferase subunit beta: accD (PMI1787); acetyl-CoA carboxylase biotin carboxyl carrier protein: accB (PMI3628); acetyl-CoA/propionyl-CoA/long-chain acyl-CoA carboxylase, biotin carboxylase, biotin carboxyl carrier protein: PMI3559.
2) Malonyl-CoA <=> Malonyl-[acyl-carrier protein]. Malonyl-CoA + Acyl-carrier protein <=> CoA + Malonyl-[acyl-carrier protein] (R01626, EC 2.3.1.39). Catalysed by [acyl-carrier-protein] S-malonyltransferase: fabD (PMI0860), PMI2902.
3) From the substrate of step 1: Acetyl-CoA <=> Acetyl-[acyl-carrier protein]. Reaction R01624. No gene is listed for this step.
4) Acetyl-[acyl-carrier protein] + Malonyl-[acyl-carrier protein] <=> Acetoacetyl-[acp]. Reaction R04355 (PMI0754, fabB, fabF), as in step 1 of module M00083.
- Alternative to steps 3-4: Acetyl-CoA + Malonyl-[acyl-carrier protein] <=> Acetoacetyl-[acp]. Acetyl-CoA + Malonyl-[acyl-carrier protein] <=> Acetoacetyl-[acp] + CoA + CO2 (R10707, EC 2.3.1.180). Catalysed by 3-oxoacyl-[acyl-carrier-protein] synthase III: fabH (PMI0859).

Lipoic acid biosynthesis, plants and bacteria, octanoyl-ACP => dihydrolipoyl-E2/H (module M00881, complete in this genome):
1) Octanoyl-[acp] <=> [Lipoyl-carrier protein E2]-N6-octanoyl-L-lysine. Octanoyl-[acp] + Lipoyl-carrier protein E2 <=> [Lipoyl-carrier protein E2]-N6-octanoyl-L-lysine + Acyl-carrier protein (R12427, EC 2.3.1.181). Catalysed by lipoyl(octanoyl) transferase: lipB (PMI0421).
2) [Lipoyl-carrier protein E2]-N6-octanoyl-L-lysine <=> Enzyme N6-(dihydrolipoyl)lysine. [Lipoyl-carrier protein E2]-N6-octanoyl-L-lysine + [Fe-S] cluster scaffold protein carrying a [4Fe-4S]2+ cluster + 2 S-Adenosyl-L-methionine + 2 Reduced [2Fe-2S] ferredoxin + 8 H+ <=> Enzyme N6-(dihydrolipoyl)lysine + [Fe-S] cluster scaffold protein + 2 Hydrogen sulfide + 4 Fe2+ + 2 L-Methionine + 2 5'-Deoxyadenosine + 2 Oxidized [2Fe-2S] ferredoxin (R12423, EC 2.8.1.8). Catalysed by lipoyl synthase: lipA (PMI0420).
3) From the substrate of step 1: Octanoyl-[acp] <=> [Glycine cleavage system H]-N6-octanoyl-L-lysine. Octanoyl-[acp] + Glycine cleavage system H <=> [Glycine cleavage system H]-N6-octanoyl-L-lysine + Acyl-carrier protein (R12428, EC 2.3.1.181). Catalysed by lipoyl(octanoyl) transferase: lipB.
4) [Glycine cleavage system H]-N6-octanoyl-L-lysine <=> Dihydrolipoylprotein. [Glycine cleavage system H]-N6-octanoyl-L-lysine + [Fe-S] cluster scaffold protein carrying a [4Fe-4S]2+ cluster + 2 S-Adenosyl-L-methionine + 2 Reduced [2Fe-2S] ferredoxin + 8 H+ <=> Dihydrolipoylprotein + [Fe-S] cluster scaffold protein + 2 Hydrogen sulfide + 4 Fe2+ + 2 L-Methionine + 2 5'-Deoxyadenosine + 2 Oxidized [2Fe-2S] ferredoxin (R12424, EC 2.8.1.8). Catalysed by lipoyl synthase: lipA.

dTDP-D-Fuc4NAc biosynthesis, Glc-1P => dTDP-D-Fuc4NAc (module M01025, complete in this genome):
1) D-Glucose 1-phosphate <=> dTDP-glucose. dTTP + D-Glucose 1-phosphate <=> Diphosphate + dTDP-glucose (R02328, EC 2.7.7.24). Catalysed by glucose-1-phosphate thymidylyltransferase: rffH (PMI3321).
2) dTDP-glucose <=> dTDP-4-oxo-6-deoxy-D-glucose. dTDP-glucose <=> dTDP-4-oxo-6-deoxy-D-glucose + H2O (R06513, EC 4.2.1.46). Catalysed by dTDP-glucose 4,6-dehydratase: rffG (PMI3320).
3) dTDP-4-oxo-6-deoxy-D-glucose <=> dTDP-4-amino-4,6-dideoxy-D-galactose. dTDP-4-amino-4,6-dideoxy-D-galactose + 2-Oxoglutarate <=> dTDP-4-oxo-6-deoxy-D-glucose + L-Glutamate (R04438, EC 2.6.1.59). Catalysed by dTDP-4-amino-4,6-dideoxygalactose transaminase: rffA (PMI3323).
4) dTDP-4-amino-4,6-dideoxy-D-galactose <=> dTDP-4-acetamido-4,6-dideoxy-alpha-D-galactose. Acetyl-CoA + dTDP-4-amino-4,6-dideoxy-D-galactose <=> CoA + dTDP-4-acetamido-4,6-dideoxy-alpha-D-galactose (R10142, EC 2.3.1.210). Catalysed by dTDP-4-amino-4,6-dideoxy-D-galactose acyltransferase: rffC (PMI3322).

Serine biosynthesis, glycerate-3P => serine (module M00020, complete in this genome):
1) 3-Phospho-D-glycerate <=> 3-Phosphonooxypyruvate. 3-Phospho-D-glycerate + NAD+ <=> 3-Phosphonooxypyruvate + NADH + H+ (R01513, EC 1.1.1.95). Catalysed by D-3-phosphoglycerate dehydrogenase / 2-oxoglutarate reductase: serA (PMI2031).
2) 3-Phosphonooxypyruvate <=> O-Phospho-L-serine. O-Phospho-L-serine + 2-Oxoglutarate <=> 3-Phosphonooxypyruvate + L-Glutamate (R04173, EC 2.6.1.52). Catalysed by phosphoserine aminotransferase: serC.
3) O-Phospho-L-serine <=> L-Serine. O-Phospho-L-serine + H2O <=> L-Serine + Orthophosphate (R00582, EC 3.1.3.3). Catalysed by phosphoserine phosphatase: serB (PMI2507).

Phenylalanine biosynthesis, chorismate => phenylpyruvate => phenylalanine (module M00024, complete in this genome):
1) Chorismate <=> Prephenate (R01715, EC 5.4.99.5). Catalysed by chorismate mutase / prephenate dehydratase: pheA (PMI0390); chorismate mutase / prephenate dehydrogenase: tyrA (PMI0388).
2) Prephenate <=> Phenylpyruvate. Prephenate <=> Phenylpyruvate + H2O + CO2 (R01373, EC 4.2.1.51). Catalysed by chorismate mutase / prephenate dehydratase: pheA.
3) Phenylpyruvate <=> L-Phenylalanine. L-Phenylalanine + 2-Oxoglutarate <=> Phenylpyruvate + L-Glutamate (R00694, EC 2.6.1.1, 2.6.1.57, 2.6.1.9). Catalysed by aspartate aminotransferase: aspC (PMI0764); histidinol-phosphate aminotransferase: hisC, PMI1463; aromatic-amino-acid transaminase: tyrB (PMI2743).

Tyrosine biosynthesis, chorismate => HPP => tyrosine (module M00025, complete in this genome):
1) Chorismate <=> Prephenate. Reaction R01715 (pheA, tyrA), as in step 1 of module M00024.
2) Prephenate <=> 3-(4-Hydroxyphenyl)pyruvate. Prephenate + NAD+ <=> 3-(4-Hydroxyphenyl)pyruvate + CO2 + NADH + H+ (R01728, EC 1.3.1.12). Catalysed by chorismate mutase / prephenate dehydrogenase: tyrA.
3) 3-(4-Hydroxyphenyl)pyruvate <=> L-Tyrosine. L-Tyrosine + 2-Oxoglutarate <=> 3-(4-Hydroxyphenyl)pyruvate + L-Glutamate (R00734, EC 2.6.1.1, 2.6.1.57, 2.6.1.9). Catalysed by aspartate aminotransferase: aspC; histidinol-phosphate aminotransferase: hisC, PMI1463; aromatic-amino-acid transaminase: tyrB.

Proline biosynthesis, glutamate => proline (module M00015, complete in this genome):
1) L-Glutamate <=> L-Glutamyl 5-phosphate. ATP + L-Glutamate <=> ADP + L-Glutamyl 5-phosphate (R00239, EC 2.7.2.11). Catalysed by glutamate 5-kinase: proB (PMI0369).
2) L-Glutamyl 5-phosphate <=> L-Glutamate 5-semialdehyde. L-Glutamate 5-semialdehyde + Orthophosphate + NADP+ <=> L-Glutamyl 5-phosphate + NADPH + H+ (R03313, EC 1.2.1.41). Catalysed by glutamate-5-semialdehyde dehydrogenase: proA (PMI0370).
3) L-Glutamate 5-semialdehyde <=> (S)-1-Pyrroline-5-carboxylate. L-Glutamate 5-semialdehyde <=> (S)-1-Pyrroline-5-carboxylate + H2O (R03314). Non-enzymatic.
4) (S)-1-Pyrroline-5-carboxylate <=> L-Proline. L-Proline + NADP+ <=> (S)-1-Pyrroline-5-carboxylate + NADPH + H+ (R01251, EC 1.5.1.2). Catalysed by pyrroline-5-carboxylate reductase: proC (PMI0335).

Betaine biosynthesis, choline => betaine (module M00555, complete in this genome):
1) Choline <=> Betaine aldehyde. Choline + Acceptor <=> Betaine aldehyde + Reduced acceptor (R01025, EC 1.1.99.1). Catalysed by choline dehydrogenase: betA (PMI1459).
2) Betaine aldehyde <=> Betaine. Betaine aldehyde + NAD+ + H2O <=> Betaine + NADH + 2 H+ (R02565, EC 1.2.1.8). Catalysed by betaine-aldehyde dehydrogenase: betB (PMI1460). Alternatively: Betaine aldehyde + NADP+ + H2O <=> Betaine + NADPH + 2 H+ (R02566, EC 1.2.1.8). Catalysed by betaine-aldehyde dehydrogenase: betB.

Dissimilatory nitrate reduction, nitrate => ammonia (module M00530, complete in this genome):
1) Nitrate <=> Nitrite. Nitrite + Acceptor + H2O <=> Nitrate + Reduced acceptor (R00798, EC 1.7.99.-). Catalysed by nitrate reductase / nitrite oxidoreductase, alpha subunit: narG (PMI3571); nitrate reductase / nitrite oxidoreductase, beta subunit: narH (PMI3572); nitrate reductase gamma subunit: narI (PMI3574). Alternatively: Nitrate + Hydroquinone <=> Nitrite + Quinone + H2O (R09497, EC 1.7.5.1). Catalysed by nitrate reductase / nitrite oxidoreductase, alpha subunit: narG; nitrate reductase / nitrite oxidoreductase, beta subunit: narH; nitrate reductase gamma subunit: narI.
2) Nitrite <=> Ammonia. Ammonia + 3 NAD+ + 2 H2O <=> Nitrite + 3 NADH + 3 H+ (R00787, EC 1.7.1.15). Catalysed by nitrite reductase (NADH) large subunit: nirB (PMI1479); nitrite reductase (NADH) small subunit: nirD (PMI1478).

Phosphatidylethanolamine (PE) biosynthesis, PA => PS => PE (module M00093, complete in this genome):
1) Phosphatidate <=> CDP-diacylglycerol. CTP + Phosphatidate <=> Diphosphate + CDP-diacylglycerol (R01799, EC 2.7.7.41). Catalysed by phosphatidate cytidylyltransferase: PMI2195, cdsA (PMI2279).
2) CDP-diacylglycerol <=> Phosphatidylserine. CDP-diacylglycerol + L-Serine <=> CMP + Phosphatidylserine (R01800, EC 2.7.8.8). Catalysed by CDP-diacylglycerol---serine O-phosphatidyltransferase: pssA (PMI0397).
3) Phosphatidylserine <=> Phosphatidylethanolamine. Phosphatidylserine <=> Phosphatidylethanolamine + CO2 (R02055, EC 4.1.1.65). Catalysed by phosphatidylserine decarboxylase: psd (PMI3355).

Arginine biosynthesis, ornithine => arginine (module M00844, complete in this genome):
1) Carbamoyl phosphate + L-Ornithine <=> L-Citrulline. Carbamoyl phosphate + L-Ornithine <=> Orthophosphate + L-Citrulline (R01398, EC 2.1.3.3). Catalysed by ornithine carbamoyltransferase: argI (PMI3457).
2) L-Citrulline + L-Aspartate <=> N-(L-Arginino)succinate. ATP + L-Citrulline + L-Aspartate <=> AMP + Diphosphate + N-(L-Arginino)succinate (R01954, EC 6.3.4.5). Catalysed by argininosuccinate synthase: argG (PMI3239).
3) N-(L-Arginino)succinate <=> L-Arginine + Fumarate. N-(L-Arginino)succinate <=> Fumarate + L-Arginine (R01086, EC 4.3.2.1). Catalysed by argininosuccinate lyase: argH (PMI3240).

Cysteine biosynthesis, serine => cysteine (module M00021, complete in this genome):
1) L-Serine <=> O-Acetyl-L-serine. L-Serine + Acetyl-CoA <=> O-Acetyl-L-serine + CoA (R00586, EC 2.3.1.30). Catalysed by serine O-acetyltransferase: cysE (PMI3185), PMI3186.
2) O-Acetyl-L-serine + Hydrogen sulfide <=> L-Cysteine. O-Acetyl-L-serine + Hydrogen sulfide <=> L-Cysteine + Acetate (R00897, EC 2.5.1.47). Catalysed by cysteine synthase: cysK (PMI1827).

C10-C20 isoprenoid biosynthesis, bacteria (module M00364, complete in this genome):
1) Dimethylallyl diphosphate + Isopentenyl diphosphate <=> Geranyl diphosphate. Dimethylallyl diphosphate + Isopentenyl diphosphate <=> Diphosphate + Geranyl diphosphate (R01658, EC 2.5.1.1). Catalysed by farnesyl diphosphate synthase: ispA (PMI0095).
2) Geranyl diphosphate + Isopentenyl diphosphate <=> trans,trans-Farnesyl diphosphate. Geranyl diphosphate + Isopentenyl diphosphate <=> Diphosphate + trans,trans-Farnesyl diphosphate (R02003, EC 2.5.1.10). Catalysed by farnesyl diphosphate synthase: ispA.
3) trans,trans-Farnesyl diphosphate + Isopentenyl diphosphate <=> Geranylgeranyl diphosphate. Reaction R02061. No gene is listed for this step.

Glutathione biosynthesis, glutamate => glutathione (module M00118, complete in this genome):
1) L-Glutamate <=> gamma-L-Glutamyl-L-cysteine. ATP + L-Glutamate + L-Cysteine <=> ADP + Orthophosphate + gamma-L-Glutamyl-L-cysteine (R00894, EC 6.3.2.2). Catalysed by glutamate---cysteine ligase: gshA (PMI0378).
2) gamma-L-Glutamyl-L-cysteine <=> Glutathione. ATP + gamma-L-Glutamyl-L-cysteine + Glycine <=> ADP + Orthophosphate + Glutathione (R00497, EC 6.3.2.3). Catalysed by glutathione synthase: gshB (PMI0340).

Phosphate acetyltransferase-acetate kinase pathway, acetyl-CoA => acetate (module M00579, complete in this genome):
1) Acetyl-CoA <=> Acetyl phosphate. Acetyl-CoA + Orthophosphate <=> CoA + Acetyl phosphate (R00230, EC 2.3.1.8). Catalysed by phosphate acetyltransferase: pta (PMI1772); putative phosphotransacetylase: pduL (PMI2713).
2) Acetyl phosphate <=> Acetate. ATP + Acetate <=> ADP + Acetyl phosphate (R00315, EC 2.7.2.1). Catalysed by acetate kinase: ackA (PMI1771).

Proline degradation, proline => glutamate (module M00970, complete in this genome):
1) L-Proline <=> (S)-1-Pyrroline-5-carboxylate. L-Proline + Quinone <=> (S)-1-Pyrroline-5-carboxylate + Hydroquinone (R01253, EC 1.5.5.2). Catalysed by RHH-type transcriptional regulator, proline utilization regulon repressor / proline dehydrogenase / delta 1-pyrroline-5-carboxylate dehydrogenase: putA (PMI1616).
2) (S)-1-Pyrroline-5-carboxylate <=> L-Glutamate 5-semialdehyde. L-Glutamate 5-semialdehyde <=> (S)-1-Pyrroline-5-carboxylate + H2O (R03314). Non-enzymatic.
3) L-Glutamate 5-semialdehyde <=> L-Glutamate. L-Glutamate 5-semialdehyde + NADP+ + H2O <=> L-Glutamate + NADPH + H+ (R13148, EC 1.2.1.88). Catalysed by RHH-type transcriptional regulator, proline utilization regulon repressor / proline dehydrogenase / delta 1-pyrroline-5-carboxylate dehydrogenase: putA.

UDP-ManNAcA biosynthesis, UDP-GlcNAc => UDP-ManNAcA (module M01014, complete in this genome):
1) UDP-N-acetyl-alpha-D-glucosamine <=> UDP-N-acetyl-D-mannosamine (R00420, EC 5.1.3.14). Catalysed by UDP-N-acetylglucosamine 2-epimerase (non-hydrolysing): rffE (PMI3318).
2) UDP-N-acetyl-D-mannosamine <=> UDP-N-acetyl-D-mannosaminouronate. UDP-N-acetyl-D-mannosamine + 2 NAD+ + H2O <=> UDP-N-acetyl-D-mannosaminouronate + 2 NADH + 2 H+ (R03317, EC 1.1.1.336). Catalysed by UDP-N-acetyl-D-mannosaminuronic acid dehydrogenase: rffD (PMI3319).

Glycolysis (Embden-Meyerhof pathway), glucose => pyruvate (module M00001, partly present):
1) alpha-D-Glucose <=> alpha-D-Glucose 6-phosphate. Reaction R01786 or R02189 or R09085. No gene is listed for this step.
2) alpha-D-Glucose 6-phosphate <=> D-Fructose 6-phosphate. Reaction R13199 (pgi), as in step 9 of module M00004.
3) D-Fructose 6-phosphate <=> D-Fructose 1,6-bisphosphate. ATP + D-Fructose 6-phosphate <=> ADP + D-Fructose 1,6-bisphosphate (R00756, EC 2.7.1.11). Catalysed by 6-phosphofructokinase 1: pfkA (PMI3203).
4) D-Fructose 1,6-bisphosphate <=> Glycerone phosphate + D-Glyceraldehyde 3-phosphate. Reaction R01068 (fbaA, fbaB), as in step 7 of module M00003.
5) Glycerone phosphate <=> D-Glyceraldehyde 3-phosphate. Reaction R01015 (tpiA), as in step 6 of module M00003.
6) D-Glyceraldehyde 3-phosphate <=> 3-Phospho-D-glyceroyl phosphate. Reaction R01061 (gapA), as in step 5 of module M00003.
7) 3-Phospho-D-glyceroyl phosphate <=> 3-Phospho-D-glycerate. Reaction R01512 (pgk), as in step 4 of module M00003.
8) 3-Phospho-D-glycerate <=> 2-Phospho-D-glycerate. Reaction R01518 (gpmA, gpmB), as in step 3 of module M00003.
9) 2-Phospho-D-glycerate <=> Phosphoenolpyruvate. Reaction R00658 (eno), as in step 2 of module M00003.
10) Phosphoenolpyruvate <=> Pyruvate. ATP + Pyruvate <=> ADP + Phosphoenolpyruvate (R00200, EC 2.7.1.40). Catalysed by pyruvate kinase: pykA (PMI1155), pykF (PMI1405), PMI2409.

Reductive citrate cycle (Arnon-Buchanan cycle) (module M00173, partly present):
1) Acetyl-CoA <=> Pyruvate. Reaction R01196 or R10866. No gene is listed for this step.
2) Pyruvate <=> Phosphoenolpyruvate. ATP + Pyruvate + H2O <=> AMP + Phosphoenolpyruvate + Orthophosphate (R00199, EC 2.7.9.2). Catalysed by pyruvate, water dikinase: ppsA (PMI1421).
3) Phosphoenolpyruvate <=> Oxaloacetate. Orthophosphate + Oxaloacetate <=> H2O + Phosphoenolpyruvate + CO2 (R00345, EC 4.1.1.31). Catalysed by phosphoenolpyruvate carboxylase: ppc (PMI3227).
4) Oxaloacetate <=> (S)-Malate. Reaction R00342 (mdh), as in step 10 of module M00009.
5) (S)-Malate <=> Fumarate. Reaction R01082 (fumC), as in step 9 of module M00009.
6) Fumarate <=> Succinate. Reaction R02164 (sdhA, sdhB, sdhC, sdhD, frdA, frdB, frdC, frdD), as in step 8 of module M00009.
7) Succinate <=> Succinyl-CoA. Reaction R00405 (sucD, sucC), as in step 7 of module M00009.
8) Succinyl-CoA <=> 2-Oxoglutarate. Reaction R01197. No gene is listed for this step.
9) 2-Oxoglutarate <=> Isocitrate. Reaction R00267 (icd), as in step 3 of module M00009.
10) Isocitrate <=> cis-Aconitate. Reaction R01900 (acnA, acnB), as in step 2 of module M00009.
11) cis-Aconitate <=> Citrate. Reaction R01325 (acnA, acnB), as in step 2 of module M00009.
12) Citrate <=> (3S)-Citryl-CoA. Reaction R01322. No gene is listed for this step.
13) (3S)-Citryl-CoA <=> Oxaloacetate + Acetyl-CoA. Reaction R00354. No gene is listed for this step.

Methylcitrate cycle (module M00982, partly present):
1) Oxaloacetate + Propanoyl-CoA <=> 2-Methylcitrate. Reaction R00931. No gene is listed for this step.
2) 2-Methylcitrate <=> 2-Methyl-trans-aconitate. Reaction R11263. No gene is listed for this step.
3) 2-Methyl-trans-aconitate <=> (Z)-But-2-ene-1,2,3-tricarboxylate. Reaction R11264. No gene is listed for this step.
4) (Z)-But-2-ene-1,2,3-tricarboxylate <=> (2S,3R)-3-Hydroxybutane-1,2,3-tricarboxylate. (2S,3R)-3-Hydroxybutane-1,2,3-tricarboxylate <=> (Z)-But-2-ene-1,2,3-tricarboxylate + H2O (R04425, EC 4.2.1.99). Catalysed by aconitate hydratase 2 / 2-methylisocitrate dehydratase: acnB; aconitate hydratase A / 2-methylisocitrate dehydratase: acnA.
5) (2S,3R)-3-Hydroxybutane-1,2,3-tricarboxylate <=> Succinate. (2S,3R)-3-Hydroxybutane-1,2,3-tricarboxylate <=> Pyruvate + Succinate (R00409, EC 4.1.3.30). Catalysed by isocitrate/methylisocitrate lyase: aceA.
6) Succinate <=> Fumarate. Reaction R02164 (sdhA, sdhB, sdhC, sdhD, frdA, frdB, frdC, frdD), as in step 8 of module M00009.
7) Fumarate <=> (S)-Malate. Reaction R01082 (fumC), as in step 9 of module M00009.
8) (S)-Malate <=> Oxaloacetate. Reaction R00342 (mdh), as in step 10 of module M00009. Alternatively: Reaction R00361 (mqo), as in step 10 of module M00009.

Adenine ribonucleotide degradation, AMP => Urate (module M00958, partly present):
1) AMP <=> IMP. Reaction R00181. No gene is listed for this step.
2) IMP <=> Inosine. IMP + H2O <=> Inosine + Orthophosphate (R01126, EC 3.1.3.5). Catalysed by 5'-nucleotidase: PMI0047; 5'/3'-nucleotidase: surE (PMI2239); 5'-nucleotidase / UDP-sugar diphosphatase: ushA (PMI2177).
3) From the substrate of step 1: AMP <=> Adenosine. AMP + H2O <=> Adenosine + Orthophosphate (R00183, EC 3.1.3.5). Catalysed by 5'-nucleotidase: PMI0047; 5'/3'-nucleotidase: surE; 5'-nucleotidase / UDP-sugar diphosphatase: ushA.
